One subsystem of Reduced_model_CF_ZeLa_P8_Bio146 (LewisLabUCSD/iCHO3K), a genome-scale metabolic model of an organism or community that the file does not name: 3 reactions and 2 genes.

1. C8:0 acylcarnitine transport to mitochondria
   octanoyl carnitine [cytosol] => octanoyl carnitine [mitochondrion]
   Genes: Slc25a20

2. carnitine O-acetyltransferase, EC 2.3.1.7
   acetyl-coa + l-carnitine <=> CoA + o acetylcarnitine c9h17no4  (cytosol)
   Genes: Crat

3. Malonyl carnitine transport into mitochondria
   Malonylcarnitine [cytosol] => Malonylcarnitine [mitochondrion]
   Genes: Slc25a20

Subsystem: CARNITINE SHUTTLE